Exchange and demand reactions in an organism or community that the file does not name
Subsystem of 1496.2748.PATRIC.KEGGprot.bhi (csbl/cdifficile_diet_interactions), a genome-scale metabolic model of an organism or community that the file does not name. It holds 47 reactions.

Boundary reactions, extracellular, both ways: L-Tryptophan; Nitrate; Nicotinamide; Ca2+; L-Isoleucine; L-Leucine; L-Proline; L-Lysine; L-Arginine; Nitrite; Folate; Cl-; Fe2+; L-Methionine; Phosphate; L-Phenylalanine; Na+; L-Histidine; Trithionate; Pyridoxol; K+; PAN; HYXN; Sucrose; L-Glutamate; Mg; L-Valine; Co2+; Mn2+; Cytosine; BIOT; L-Tyrosine; Riboflavin; H+; Menaquinol 8; H2O; D-glucose-6-phosphate; L-Alanine; L-Asparagine; L-Aspartate; L-Cysteine; L-Glutamine; Glycine; L-Serine; L-Threonine; D-Glucose.

Boundary reactions, cytosol, leaves the system: Biomass.